One subsystem of Streptococcus infantarius subsp. infantarius ATCC BAA-102 (cgj-tang/MAMBO_MCMC_run), a genome-scale metabolic model of Streptococcus infantarius subsp. infantarius: 18 reactions and 22 genes.
The model file names no subsystems; reactions are grouped by the subsystem or pathway that their identifiers have in BiGG, VMH, KEGG or MetaCyc, so a group may be only a fragment of its pathway.

1. amidase, EC 3.5.1.4
   H2O + 2-Phenylacetamide -> Ammonium + phenylacetate  (cytosol)
   Genes: 0000000.0.peg.1175 [g79]

2. 3-deoxy-D-arabino-heptulosonate 7-phosphate synthetase, EC 4.1.2.15
   D-Erythrose 4-phosphate + H2O + Phosphoenolpyruvate -> 2-Dehydro-3-deoxy-D-arabino-heptonate 7-phosphate + phosphate  (cytosol)
   Genes: 0000000.0.peg.926 [g156] and 0000000.0.peg.927 [g157]

3. 3-dehydroquinate synthase, EC 4.2.3.4
   2-Dehydro-3-deoxy-D-arabino-heptonate 7-phosphate -> 3-Dehydroquinate + phosphate  (cytosol)
   Genes: 0000000.0.peg.1388 [g180]

4. 3-dehydroquinate dehydratase, irreversible, EC 4.2.1.10
   3-Dehydroquinate -> 3-Dehydroshikimate + H2O  (cytosol)
   Genes: 0000000.0.peg.1390 [g181]

5. shikimate dehydrogenase, EC 1.1.1.25
   3-Dehydroshikimate + H+ + NADPH <-> NADP+ + Shikimate  (cytosol)
   Genes: 0000000.0.peg.1389 [g453]

6. shikimate kinase, EC 2.7.1.71
   ATP + Shikimate -> ADP + H+ + Shikimate 5-phosphate  (cytosol)
   Genes: 471872.6.peg.1458 [g454]

7. 3-phosphoshikimate 1-carboxyvinyltransferase, EC 2.5.1.19
   Phosphoenolpyruvate + Shikimate 5-phosphate <-> 5-O-(1-Carboxyvinyl)-3-phosphoshikimate + phosphate  (cytosol)
   Genes: 471872.6.peg.1459 [g423]

8. chorismate synthase, EC 4.2.3.5
   5-O-(1-Carboxyvinyl)-3-phosphoshikimate -> chorismate + phosphate  (cytosol)
   Genes: 471872.6.peg.1387 [g133]

9. anthranilate synthase, EC 4.1.3.27
   chorismate + L-glutamine -> anthranilate + L-glutamate(1-) + H+ + pyruvate  (cytosol)
   Genes: 471872.6.peg.579 [g81] and 471872.6.peg.580 [g82]

10. anthranilate phosphoribosyltransferase, EC 2.4.2.18
   anthranilate + 5-Phospho-alpha-D-ribose 1-diphosphate -> Diphosphate + N-(5-Phospho-D-ribosyl)anthranilate  (cytosol)
   Genes: 471872.6.peg.578 [g80]

11. phenylalanine transaminase, EC 2.6.1.58
   2-Oxoglutarate + L-phenylalanine <-> L-glutamate(1-) + keto-phenylpyruvate  (cytosol)
   Genes: 0000000.0.peg.1309 [g385] or 0000000.0.peg.1490 [g386] or 0000000.0.peg.325 [g387]

12. tyrosine transaminase, EC 2.6.1.5
   2-Oxoglutarate + L-tyrosine <-> 3-(4-hydroxyphenyl)pyruvate + L-glutamate(1-)  (cytosol)
   Genes: 0000000.0.peg.1309 [g385] or 0000000.0.peg.1490 [g386] or 0000000.0.peg.325 [g387]

13. chorismate mutase, EC 5.4.99.5
   chorismate -> Prephenate  (cytosol)
   Genes: 471872.6.peg.1497 [g132]

14. prephenate dehydrogenase, EC 1.3.1.12
   NAD+ + Prephenate -> 3-(4-hydroxyphenyl)pyruvate + CO2 + NADH  (cytosol)
   Genes: 471872.6.peg.1386 [g410]

15. PrephenateNADP+ oxidoreductase(decarboxylating), EC 1.3.1.13
   NADP+ + Prephenate -> 3-(4-hydroxyphenyl)pyruvate + CO2 + NADPH  (cytosol)
   Genes: 0000000.0.peg.1386 [g411]

16. prephenate dehydratase, EC 4.2.1.51
   H+ + Prephenate -> CO2 + H2O + keto-phenylpyruvate  (cytosol)
   Genes: 471872.6.peg.1457 [g412]

17. indole-3-glycerol-phosphate synthase, EC 4.1.1.48
   1-(2-Carboxyphenylamino)-1-deoxy-D-ribulose 5-phosphate + H+ -> C-(3-Indolyl)-glycerol 3-phosphate + CO2 + H2O  (cytosol)
   Genes: 471872.6.peg.577 [g290]

18. tryptophan synthase (indoleglycerol phosphate), EC 4.2.1.20
   C-(3-Indolyl)-glycerol 3-phosphate + L-serine -> Glyceraldehyde 3-phosphate + H2O + L-tryptophan  (cytosol)
   Genes: 471872.6.peg.574 [g476] and 471872.6.peg.575 [g477]

Genes: 0000000.0.peg.1175, 471872.6.peg.578, 471872.6.peg.579, 471872.6.peg.580, 471872.6.peg.1497, 471872.6.peg.1387, 0000000.0.peg.926, 0000000.0.peg.927, 0000000.0.peg.1388, 0000000.0.peg.1390, 471872.6.peg.577, 0000000.0.peg.1309, 0000000.0.peg.1490, 0000000.0.peg.325, 471872.6.peg.1386, 0000000.0.peg.1386, 471872.6.peg.1457, 471872.6.peg.1459, 0000000.0.peg.1389, 471872.6.peg.1458, 471872.6.peg.574, 471872.6.peg.575

Subsystem: Tyrosine, Tryptophan, and Phenylalanine Metabolism